L-lysine biosynthesis I in an organism or community that the file does not name
Subsystem of output_orthofinder_from_IAI1 (PaulineGHG/aucomana), a genome-scale metabolic model of an organism or community that the file does not name. It holds 9 reactions and 11 genes.

1. aspartate-semialdehyde dehydrogenase, NAD(P)-binding (ASPARTATE-SEMIALDEHYDE-DEHYDROGENASE-RXN)
   NADP+ + L-aspartate 4-semialdehyde + phosphate ⇌ L-aspartyl-4-phosphate + NADPH + H+  (cytosol)
   Genes: SF3456

2. fused aspartokinase I; homoserine dehydrogenase I (ASPARTATEKIN-RXN)
   L-aspartate + ATP → L-aspartyl-4-phosphate + ADP  (cytosol)
   Genes: (SF0002) or (SF4181) or (SF4018)

3. dihydrodipicolinate synthase (DIHYDRODIPICSYN-RXN)
   pyruvate + L-aspartate 4-semialdehyde → (2S,4S)-4-hydroxy-2,3,4,5-tetrahydrodipicolinate + H2O + H+  (cytosol)
   Genes: SF2521

4. dihydrodipicolinate reductase (RXN-14014)
   (2S,4S)-4-hydroxy-2,3,4,5-tetrahydrodipicolinate + NAD(P)H + H+ → (S)-2,3,4,5-tetrahydrodipicolinate + NAD(P)+ + H2O  (cytosol)
   Genes: SF0028

5. 2,3,4,5-tetrahydropyridine-2-carboxylate N-succinyltransferase (TETHYDPICSUCC-RXN)
   H2O + succinyl-CoA + (S)-2,3,4,5-tetrahydrodipicolinate → N-succinyl-2-amino-6-ketopimelate + CoA  (cytosol)
   Genes: SF0156

6. bifunctional acetylornithine aminotransferase and succinyldiaminopimelate aminotransferase (SUCCINYLDIAMINOPIMTRANS-RXN)
   L-glutamate + N-succinyl-2-amino-6-ketopimelate → 2-oxoglutarate + N-succinyl-L,L-2,6-diaminopimelate  (cytosol)
   Genes: SF3378

7. N-succinyl-diaminopimelate deacylase (SUCCDIAMINOPIMDESUCC-RXN)
   H2O + N-succinyl-L,L-2,6-diaminopimelate → L,L-diaminopimelate + succinate  (cytosol)
   Genes: SF2514

8. diaminopimelate epimerase (DIAMINOPIMEPIM-RXN)
   L,L-diaminopimelate ⇌ meso-diaminopimelate  (cytosol)
   Genes: SF3887

9. diaminopimelate decarboxylase, PLP-binding (DIAMINOPIMDECARB-RXN)
   meso-diaminopimelate + H+ → L-lysine + CO2  (cytosol)
   Genes: SF2848

Genes: SF3456, SF0002, SF4181, SF4018, SF2848, SF3887, SF2521, SF0028, SF2514, SF3378, SF0156